Pathway: 2-Oxocarboxylic acid metabolism - Variovorax sp. PAMC26660
KEGG pathway vaz01210
Organism: Variovorax sp. PAMC26660 (Prokaryotes > Bacteria > Betaproteobacteria > Variovorax)
Genes are placed on KEGG's reference pathway by orthology. The organism may not use every step.
Only part of this genome's gene assignments is listed here.
Class: Pathway map

2-Oxocarboxylic acids, also called 2-oxo acids and alpha-keto acids, are the most elementary set of metabolites that includes pyruvate (2-oxopropanoate), 2-oxobutanoate, oxaloacetate (2-oxosuccinate) and 2-oxoglutarate. This diagram illustrates the architecture of chain extension and modification reaction modules for 2-oxocarboxylic acids. The chain extension module RM001 is a tricarboxylic pathway where acetyl-CoA derived carbon is used to extend the chain length by one. The chain modification modules RM002 (including RM032) and RM033, together with a reductive amination step (RC00006 or RC00036), generate basic and branched-chain amino acids, respectively. The modification module RM030 is used in the biosynthesis of glucosinolates, a class of plant secondary metabolites, for conversion to oxime followed by addition of thio-glucose moiety. Furthermore, the chain extension from 2-oxoadipate to 2-oxosuberate is followed by coenzyme B biosynthesis in methonogenic archaea.

## Valine/isoleucine biosynthesis, pyruvate => valine / 2-oxobutanoate => isoleucine (module M00019, complete in this genome)
1. Pyruvate => (S)-2-Acetolactate. (S)-2-Acetolactate + CO2 <=> 2 Pyruvate (R00226, EC 2.2.1.6). Catalysed by acetolactate synthase I/II/III large subunit: H7F35_13725, H7F35_25285, ilvB (H7F35_26425), H7F35_27660, H7F35_33980; acetolactate synthase I/III small subunit: ilvN (H7F35_27665).
2. (S)-2-Acetolactate <=> 3-Hydroxy-3-methyl-2-oxobutanoic acid (R05071, EC 1.1.1.86). Catalysed by ketol-acid reductoisomerase: ilvC (H7F35_27675).
3. 3-Hydroxy-3-methyl-2-oxobutanoic acid => (R)-2,3-Dihydroxy-3-methylbutanoate. (R)-2,3-Dihydroxy-3-methylbutanoate + NADP+ <=> 3-Hydroxy-3-methyl-2-oxobutanoic acid + NADPH + H+ (R04440, EC 1.1.1.86). Catalysed by ketol-acid reductoisomerase: ilvC.
- Alternative to steps 2-3: (S)-2-Acetolactate => (R)-2,3-Dihydroxy-3-methylbutanoate. (R)-2,3-Dihydroxy-3-methylbutanoate + NADP+ <=> (S)-2-Acetolactate + NADPH + H+ (R04439, EC 1.1.1.86). Catalysed by ketol-acid reductoisomerase: ilvC.
4. (R)-2,3-Dihydroxy-3-methylbutanoate => 3-Methyl-2-oxobutanoic acid. (R)-2,3-Dihydroxy-3-methylbutanoate <=> 3-Methyl-2-oxobutanoic acid + H2O (R04441, EC 4.2.1.9). Catalysed by dihydroxy-acid dehydratase: H7F35_13270, ilvD (H7F35_33090), H7F35_34245.
5. 3-Methyl-2-oxobutanoic acid <=> L-Valine. L-Valine + 2-Oxoglutarate <=> 3-Methyl-2-oxobutanoic acid + L-Glutamate (R01214, EC 2.6.1.42). Catalysed by branched-chain amino acid aminotransferase: H7F35_13375.
6. New starting compound: 2-Oxobutanoate => (S)-2-Aceto-2-hydroxybutanoate. Pyruvate + 2-Oxobutanoate <=> (S)-2-Aceto-2-hydroxybutanoate + CO2 (R08648, EC 2.2.1.6). Catalysed by acetolactate synthase I/II/III large subunit: H7F35_13725, H7F35_25285, ilvB, H7F35_27660, H7F35_33980; acetolactate synthase I/III small subunit: ilvN.
7. (S)-2-Aceto-2-hydroxybutanoate <=> (R)-3-Hydroxy-3-methyl-2-oxopentanoate (R05069, EC 1.1.1.86). Catalysed by ketol-acid reductoisomerase: ilvC.
8. (R)-3-Hydroxy-3-methyl-2-oxopentanoate => (R)-2,3-Dihydroxy-3-methylpentanoate. (R)-2,3-Dihydroxy-3-methylpentanoate + NADP+ <=> (R)-3-Hydroxy-3-methyl-2-oxopentanoate + NADPH + H+ (R05068, EC 1.1.1.86). Catalysed by ketol-acid reductoisomerase: ilvC.
9. (R)-2,3-Dihydroxy-3-methylpentanoate => (S)-3-Methyl-2-oxopentanoic acid. (R)-2,3-Dihydroxy-3-methylpentanoate <=> (S)-3-Methyl-2-oxopentanoic acid + H2O (R05070, EC 4.2.1.9). Catalysed by dihydroxy-acid dehydratase: H7F35_13270, ilvD, H7F35_34245.
10. (S)-3-Methyl-2-oxopentanoic acid <=> L-Isoleucine. L-Isoleucine + 2-Oxoglutarate <=> (S)-3-Methyl-2-oxopentanoic acid + L-Glutamate (R02199, EC 2.6.1.42). Catalysed by branched-chain amino acid aminotransferase: H7F35_13375.

## Citrate cycle, first carbon oxidation, oxaloacetate => 2-oxoglutarate (module M00010, complete in this genome)
1. Oxaloacetate + Acetyl-CoA => Citrate. Citrate + CoA <=> Acetyl-CoA + H2O + Oxaloacetate (R00351, EC 2.3.3.1, 2.3.3.5). Catalysed by citrate synthase: H7F35_10040, gltA (H7F35_20155); 2-methylcitrate synthase: prpC (H7F35_28555).
2. Citrate => Isocitrate. Citrate <=> cis-Aconitate + H2O (R01325, EC 4.2.1.3). Catalysed by aconitate hydratase 2 / 2-methylisocitrate dehydratase: H7F35_20210; aconitate hydratase A / 2-methylisocitrate dehydratase: H7F35_20260. Then: Isocitrate <=> cis-Aconitate + H2O (R01900, EC 4.2.1.3). Catalysed by aconitate hydratase 2 / 2-methylisocitrate dehydratase: H7F35_20210; aconitate hydratase A / 2-methylisocitrate dehydratase: H7F35_20260. Alternatively: Citrate <=> Isocitrate (R01324, EC 4.2.1.3). Catalysed by aconitate hydratase 2 / 2-methylisocitrate dehydratase: H7F35_20210; aconitate hydratase A / 2-methylisocitrate dehydratase: H7F35_20260.
3. Isocitrate => 2-Oxoglutarate. Isocitrate + NADP+ <=> Oxalosuccinate + NADPH + H+ (R01899, EC 1.1.1.42). Catalysed by isocitrate dehydrogenase: H7F35_19530, icd (H7F35_32335). Then: Oxalosuccinate <=> 2-Oxoglutarate + CO2 (R00268, EC 1.1.1.42). Catalysed by isocitrate dehydrogenase: H7F35_19530, icd. Alternatively: Isocitrate + NADP+ <=> 2-Oxoglutarate + CO2 + NADPH + H+ (R00267, EC 1.1.1.42). Catalysed by isocitrate dehydrogenase: H7F35_19530, icd.

## Ornithine biosynthesis, glutamate => ornithine (module M00028, complete in this genome)
1. L-Glutamate => N-Acetyl-L-glutamate. Acetyl-CoA + L-Glutamate <=> CoA + N-Acetyl-L-glutamate (R00259, EC 2.3.1.1). Catalysed by glutamate N-acetyltransferase / amino-acid N-acetyltransferase: argJ (H7F35_05145); amino-acid N-acetyltransferase: argA (H7F35_31730).
2. N-Acetyl-L-glutamate => N-Acetyl-L-glutamate 5-phosphate. ATP + N-Acetyl-L-glutamate <=> ADP + N-Acetyl-L-glutamate 5-phosphate (R02649, EC 2.7.2.8). Catalysed by acetylglutamate kinase: argB (H7F35_16040).
3. N-Acetyl-L-glutamate 5-phosphate => N-Acetyl-L-glutamate 5-semialdehyde. N-Acetyl-L-glutamate 5-semialdehyde + Orthophosphate + NADP+ <=> N-Acetyl-L-glutamate 5-phosphate + NADPH + H+ (R03443, EC 1.2.1.38). Catalysed by N-acetyl-gamma-glutamyl-phosphate reductase: argC (H7F35_11010), argC (H7F35_26090).
4. N-Acetyl-L-glutamate 5-semialdehyde => N-Acetylornithine. N-Acetylornithine + 2-Oxoglutarate <=> N-Acetyl-L-glutamate 5-semialdehyde + L-Glutamate (R02283, EC 2.6.1.11). Catalysed by acetylornithine/N-succinyldiaminopimelate aminotransferase: H7F35_20355.
5. N-Acetylornithine => L-Ornithine. N-Acetylornithine + H2O <=> Acetate + L-Ornithine (R00669, EC 3.5.1.16). Catalysed by acetylornithine deacetylase: argE (H7F35_26140). Alternatively: N-Acetylornithine + L-Glutamate <=> L-Ornithine + N-Acetyl-L-glutamate (R02282, EC 2.3.1.35). Catalysed by glutamate N-acetyltransferase / amino-acid N-acetyltransferase: argJ.

## Leucine biosynthesis, 2-oxoisovalerate => 2-oxoisocaproate (module M00432, complete in this genome)
1. 3-Methyl-2-oxobutanoic acid + Acetyl-CoA => alpha-Isopropylmalate. alpha-Isopropylmalate + CoA <=> Acetyl-CoA + 3-Methyl-2-oxobutanoic acid + H2O (R01213, EC 2.3.3.13). Catalysed by 2-isopropylmalate synthase: leuA (H7F35_27685), H7F35_27690.
2. alpha-Isopropylmalate => (2R,3S)-3-Isopropylmalate. alpha-Isopropylmalate <=> 2-Isopropylmaleate + H2O (R03968, EC 4.2.1.33). Catalysed by 3-isopropylmalate/(R)-2-methylmalate dehydratase large subunit: leuC (H7F35_17745), leuC (H7F35_20140); 3-isopropylmalate/(R)-2-methylmalate dehydratase small subunit: leuD (H7F35_17740), leuD (H7F35_20135). Then: (2R,3S)-3-Isopropylmalate <=> 2-Isopropylmaleate + H2O (R04001, EC 4.2.1.33). Catalysed by 3-isopropylmalate/(R)-2-methylmalate dehydratase large subunit: leuC; 3-isopropylmalate/(R)-2-methylmalate dehydratase small subunit: leuD.
3. (2R,3S)-3-Isopropylmalate => 4-Methyl-2-oxopentanoate. (2R,3S)-3-Isopropylmalate + NAD+ <=> (2S)-2-Isopropyl-3-oxosuccinate + NADH + H+ (R04426, EC 1.1.1.85). Catalysed by 3-isopropylmalate dehydrogenase: leuB (H7F35_20130). Then: 4-Methyl-2-oxopentanoate + CO2 <=> (2S)-2-Isopropyl-3-oxosuccinate (R01652). Non-enzymatic.

## Isoleucine biosynthesis, pyruvate => 2-oxobutanoate (module M00535, partly present)
1. Pyruvate => (R)-2-Methylmalate. Reaction R07399.
2. (R)-2-Methylmalate => 2-Methylmaleate. (R)-2-Methylmalate <=> 2-Methylmaleate + H2O (R03896, EC 4.2.1.35). Catalysed by 3-isopropylmalate/(R)-2-methylmalate dehydratase large subunit: leuC; 3-isopropylmalate/(R)-2-methylmalate dehydratase small subunit: leuD.
3. 2-Methylmaleate => D-erythro-3-Methylmalate. 2-Methylmaleate + H2O <=> D-erythro-3-Methylmalate (R03898, EC 4.2.1.35). Catalysed by 3-isopropylmalate/(R)-2-methylmalate dehydratase large subunit: leuC; 3-isopropylmalate/(R)-2-methylmalate dehydratase small subunit: leuD.
4. D-erythro-3-Methylmalate => 2-Oxobutanoate. 2-Oxobutanoate + CO2 + NADH + H+ <=> D-erythro-3-Methylmalate + NAD+ (R00994, EC 1.1.1.85). Catalysed by 3-isopropylmalate dehydrogenase: leuB.

## Further reactions
- L-Aspartate => 4-Phospho-L-aspartate. ATP + L-Aspartate <=> ADP + 4-Phospho-L-aspartate (R00480, EC 2.7.2.4). Catalysed by aspartate kinase: H7F35_33470.
- 4-Phospho-L-aspartate => L-Aspartate 4-semialdehyde. L-Aspartate 4-semialdehyde + Orthophosphate + NADP+ <=> 4-Phospho-L-aspartate + NADPH + H+ (R02291, EC 1.2.1.11). Catalysed by aspartate-semialdehyde dehydrogenase: asd (H7F35_20125).
- 2-Oxoglutarate <=> L-Glutamate. L-Alanine + 2-Oxoglutarate <=> Pyruvate + L-Glutamate (R00258, EC 2.6.1.2). Catalysed by alanine-synthesizing transaminase: H7F35_23500.
- Links 2-Oxoglutarate + L-Phenylalanine and L-Glutamate + Phenylpyruvate. L-Phenylalanine + 2-Oxoglutarate <=> Phenylpyruvate + L-Glutamate (R00694, EC 2.6.1.1). Catalysed by aspartate aminotransferase: H7F35_13720, H7F35_14270, H7F35_22435, H7F35_28605.
- Links 2-Oxoglutarate + L-Tyrosine and L-Glutamate + 3-(4-Hydroxyphenyl)pyruvate. L-Tyrosine + 2-Oxoglutarate <=> 3-(4-Hydroxyphenyl)pyruvate + L-Glutamate (R00734, EC 2.6.1.1). Catalysed by aspartate aminotransferase: H7F35_13720, H7F35_14270, H7F35_22435, H7F35_28605.
- 2-Oxoglutarate => Succinyl-CoA. 2 Reduced ferredoxin + Succinyl-CoA + CO2 + 2 H+ <=> 2 Oxidized ferredoxin + 2-Oxoglutarate + CoA (R01197, EC 1.2.7.11, 1.2.7.3). Catalysed by 2-oxoglutarate/2-oxoacid ferredoxin oxidoreductase subunit alpha: H7F35_06220; 2-oxoglutarate/2-oxoacid ferredoxin oxidoreductase subunit beta: H7F35_06215.
- 2-Oxoglutarate => Succinyl-CoA. 2-Oxoglutarate + CoA + NAD+ <=> Succinyl-CoA + CO2 + NADH + H+ (R08549, EC 1.2.1.105). Catalysed by 2-oxoglutarate dehydrogenase E1 component: H7F35_26715; dihydrolipoyl dehydrogenase: lpdA (H7F35_26675), lpdA (H7F35_26730); 2-oxoglutarate dehydrogenase E2 component (dihydrolipoamide succinyltransferase): odhB (H7F35_26720).
- 2-Oxoadipate => Glutaryl-CoA. 2-Oxoadipate + CoA + NAD+ <=> Glutaryl-CoA + CO2 + NADH + H+ (R01933, EC 1.2.1.-). Catalysed by dihydrolipoyl dehydrogenase: lpdA; 2-oxoglutarate dehydrogenase E2 component (dihydrolipoamide succinyltransferase): odhB.
- 2-Oxoadipate <=> L-2-Aminoadipate. L-2-Aminoadipate + 2-Oxoglutarate <=> 2-Oxoadipate + L-Glutamate (R01939, EC 2.6.1.39). Catalysed by 2-aminoadipate transaminase: H7F35_15790, H7F35_17450, H7F35_32830.
- Pyruvate => Acetyl-CoA. Pyruvate + CoA + NAD+ <=> Acetyl-CoA + CO2 + NADH + H+ (R00209, EC 1.2.1.104). Catalysed by pyruvate dehydrogenase E1 component: mdeB (H7F35_10770), aceE (H7F35_26660); dihydrolipoyl dehydrogenase: lpdA; pyruvate dehydrogenase E2 component (dihydrolipoyllysine-residue acetyltransferase): aceF (H7F35_26665).
- Pyruvate => Acetyl-CoA. 2 Reduced ferredoxin + Acetyl-CoA + CO2 + 2 H+ <=> 2 Oxidized ferredoxin + Pyruvate + CoA (R01196, EC 1.2.7.11). Catalysed by 2-oxoglutarate/2-oxoacid ferredoxin oxidoreductase subunit alpha: H7F35_06220; 2-oxoglutarate/2-oxoacid ferredoxin oxidoreductase subunit beta: H7F35_06215.
- 3-Methyl-2-oxobutanoic acid => 2-Methylpropanoyl-CoA. 3-Methyl-2-oxobutanoic acid + CoA + NAD+ <=> 2-Methylpropanoyl-CoA + CO2 + NADH + H+ (R01210, EC 1.2.1.25). Catalysed by dihydrolipoyl dehydrogenase: lpdA.
- 2-Oxobutanoate <=> (S)-2-Aminobutanoate. (S)-2-Aminobutanoate + 2-Oxoglutarate <=> 2-Oxobutanoate + L-Glutamate (R10991, EC 2.6.1.42). Catalysed by branched-chain amino acid aminotransferase: H7F35_13375.
- (S)-3-Methyl-2-oxopentanoic acid => (S)-2-Methylbutanoyl-CoA. (S)-3-Methyl-2-oxopentanoic acid + CoA + NAD+ <=> (S)-2-Methylbutanoyl-CoA + CO2 + NADH + H+ (R03171, EC 1.2.1.25). Catalysed by dihydrolipoyl dehydrogenase: lpdA.
- Oxaloacetate <=> L-Aspartate. L-Aspartate + 2-Oxoglutarate <=> Oxaloacetate + L-Glutamate (R00355, EC 2.6.1.1). Catalysed by aspartate aminotransferase: H7F35_13720, H7F35_14270, H7F35_22435, H7F35_28605.
- alpha-Isopropylmalate => (2R,3S)-3-Isopropylmalate. (2R,3S)-3-Isopropylmalate <=> alpha-Isopropylmalate (R10170, EC 4.2.1.33). Catalysed by 3-isopropylmalate/(R)-2-methylmalate dehydratase large subunit: leuC; 3-isopropylmalate/(R)-2-methylmalate dehydratase small subunit: leuD.
- (2R,3S)-3-Isopropylmalate => 4-Methyl-2-oxopentanoate. (2R,3S)-3-Isopropylmalate + NAD+ <=> 4-Methyl-2-oxopentanoate + CO2 + NADH + H+ (R10052, EC 1.1.1.85). Catalysed by 3-isopropylmalate dehydrogenase: leuB.
- 4-Methyl-2-oxopentanoate <=> L-Leucine. L-Leucine + 2-Oxoglutarate <=> 4-Methyl-2-oxopentanoate + L-Glutamate (R01090, EC 2.6.1.42). Catalysed by branched-chain amino acid aminotransferase: H7F35_13375.
- 4-Methyl-2-oxopentanoate => 3-Methylbutanoyl-CoA. 4-Methyl-2-oxopentanoate + CoA + NAD+ <=> 3-Methylbutanoyl-CoA + CO2 + NADH + H+ (R01651, EC 1.2.1.25). Catalysed by dihydrolipoyl dehydrogenase: lpdA.
- L-Alanine <=> Pyruvate. L-Alanine + Glyoxylate <=> Pyruvate + Glycine (R00369, EC 2.6.1.44, 2.6.1.-). Catalysed by alanine-glyoxylate transaminase / serine-glyoxylate transaminase / serine-pyruvate transaminase: H7F35_30165; 2-aminoadipate transaminase: H7F35_15790, H7F35_17450, H7F35_32830.
- 2-(2'-Methylthio)ethylmalic acid <=> 3-(2'-Methylthio)ethylmalic acid (R08620, EC 4.2.1.170). Catalysed by 3-isopropylmalate/(R)-2-methylmalate dehydratase large subunit: leuC.
- Links 2-Oxo-5-methylthiopentanoic acid and Homomethionine. 2-Oxo-5-methylthiopentanoic acid + L-Amino acid <=> Homomethionine + 2-Oxo acid (R08622, EC 2.6.1.-). Catalysed by branched-chain amino acid aminotransferase: H7F35_13375.
- 2-(3'-Methylthio)propylmalic acid <=> 3-(3'-Methylthio)propylmalic acid (R08624, EC 4.2.1.170). Catalysed by 3-isopropylmalate/(R)-2-methylmalate dehydratase large subunit: leuC.
- Links 2-Oxo-6-methylthiohexanoic acid and Dihomomethionine. 2-Oxo-6-methylthiohexanoic acid + L-Amino acid <=> Dihomomethionine + 2-Oxo acid (R08626, EC 2.6.1.-). Catalysed by branched-chain amino acid aminotransferase: H7F35_13375.
- 2-(4'-Methylthio)butylmalic acid <=> 3-(4'-Methylthio)butylmalic acid (R08628, EC 4.2.1.170). Catalysed by 3-isopropylmalate/(R)-2-methylmalate dehydratase large subunit: leuC.
- 2-(5'-Methylthio)pentylmalic acid <=> 3-(5'-Methylthio)pentylmalic acid (R08634, EC 4.2.1.170). Catalysed by 3-isopropylmalate/(R)-2-methylmalate dehydratase large subunit: leuC.
- 2-(6'-Methylthio)hexylmalic acid <=> 3-(6'-Methylthio)hexylmalic acid (R08641, EC 4.2.1.170). Catalysed by 3-isopropylmalate/(R)-2-methylmalate dehydratase large subunit: leuC.
- 2-(7'-Methylthio)heptylmalic acid <=> 3-(7'-Methylthio)heptylmalic acid (R08645, EC 4.2.1.170). Catalysed by 3-isopropylmalate/(R)-2-methylmalate dehydratase large subunit: leuC.

## Modules complete in this genome
- Valine/isoleucine biosynthesis, pyruvate => valine / 2-oxobutanoate => isoleucine (M00019)
- Ornithine biosynthesis, glutamate => ornithine (M00028)
- Citrate cycle, first carbon oxidation, oxaloacetate => 2-oxoglutarate (M00010)
- Citrate cycle, second carbon oxidation, 2-oxoglutarate => oxaloacetate (M00011)
- Leucine biosynthesis, 2-oxoisovalerate => 2-oxoisocaproate (M00432)
- Pyruvate oxidation, pyruvate => acetyl-CoA (M00307)
